SR (SysBioChalmers/EnzymeConstrained_humanModels): Fatty acid biosynthesis
Organism: Homo sapiens
49 reactions and 14 genes.

- H2O + palmitoyl-CoA → CoA + H+ + palmitate in the peroxisome. HMR_0709 (EC 3.1.2.2, 3.1.2.22), encoded by ACOT7 or ACOT2 or PPT1 or ACOT1. PMID 10092594, 6151837.
- dodecanoyl-[ACP] + H2O → [ACP] + H+ + lauric acid in the cytosol. HMR_2172 (EC 3.1.2.14, 3.1.2.21), encoded by OLAH or FASN.
- [ACP] + acetyl-CoA → acetyl-[ACP] + CoA in the cytosol. HMR_2150 (EC 2.3.1.85), encoded by FASN. PMID 11750882, 4452359, 6137188, 7567999, 7834997, 8962082.
- [ACP] + malonyl-CoA → CoA + malonyl-[ACP] in the cytosol. HMR_2151 (EC 2.3.1.85, 2.3.1.39), encoded by MCAT or FASN. PMID 11750882, 12882974, 4452359, 6137188, 7567999, 7834997, 8962082.
- H+ + hexadecanoyl-[ACP] + malonyl-[ACP] → [ACP] + CO2 + 3-Oxostearoyl-ACP in the cytosol. 3-Oxoacyl-Acp Synthase, Mitochondrial Polyunsaturated Fatty Acid Biosynthesis (EC 2.3.1.85), encoded by OXSM. PMID 11750882, 4452359, 6137188, 7567999, 7834997, 8962082.
- H+ + NADPH + 3-Oxostearoyl-ACP → NADP+ + 3-Hydroxystearoyl-ACP in the cytosol. Fatty Acid Synthase Polyunsaturated Fatty Acid Biosynthesis (EC 2.3.1.85), encoded by FASN. PMID 11750882, 4452359, 6137188, 7567999, 7834997, 8962082.
- 3-Hydroxystearoyl-ACP → H2O + (2E)-Octadecenoyl-ACP in the cytosol. Fatty Acid Synthase Polyunsaturated Fatty Acid Biosynthesis (EC 2.3.1.85), encoded by FASN. PMID 7567999.
- H+ + NADPH + (2E)-Octadecenoyl-ACP → NADP+ + Stearoyl-ACP in the cytosol. Fatty Acid Synthase Polyunsaturated Fatty Acid Biosynthesis (EC 2.3.1.85), encoded by FASN. PMID 7567999.
- H2O + Stearoyl-ACP → [ACP] + H+ + stearate in the cytosol. Oleoyl-Acp Hydrolase (EC 2.3.1.85), encoded by OLAH. PMID 7567999.
- H2O + tetradecanoyl-[ACP] → [ACP] + H+ + myristic acid in the cytosol. HMR_2177 (EC 3.1.2.14, 2.3.1.85), encoded by OLAH or FASN.
- H2O + hexadecanoyl-[ACP] → [ACP] + H+ + palmitate in the cytosol. HMR_2182 (EC 3.1.2.14, 2.3.1.85), encoded by OLAH or FASN. PMID 7567999.
- H2O + tridecanoyl-[ACP] → [ACP] + H+ + tridecylic acid in the cytosol. HMR_2248 (EC 3.1.2.14, 2.3.1.85), encoded by OLAH or FASN.
- H2O + pentadecanoyl-[ACP] → [ACP] + H+ + pentadecylic acid in the cytosol. HMR_2253 (EC 3.1.2.14, 2.3.1.85), encoded by OLAH or FASN.
- H2O + heptadecanoyl-[ACP] → [ACP] + H+ + margaric acid in the cytosol. HMR_2258 (EC 3.1.2.14, 2.3.1.85), encoded by OLAH or FASN.
- H+ + NADH + O2 + palmitoyl-CoA → 2 H2O + NAD+ + palmitoleoyl-CoA in the cytosol. Palmitoyl Coenzyme A Desaturase (N-C16:0CoA -> N-C16:1CoA) (EC 1.14.19.1), encoded by SCD. PMID 14967823.
- H+ + malonyl-CoA + palmitoleoyl-CoA → CO2 + CoA + 3-Oxo-Cis-9-Octadecenoyl Coenzyme A in the cytosol. RE3241 (EC 2.3.1.16), encoded by ELOVL5 or ELOVL6. PMID 10970790.
- H+ + linolenoyl-CoA + NADH + O2 → (6Z,9Z,12Z,15Z)-octadecatetraenoyl-CoA + 2 H2O + NAD+ in the cytosol. Fatty Acyl Coenzyme A Desaturase (N-C18:2CoA -> N-C18:3CoA) (EC 1.14.19.1), encoded by FADS2.
- (6Z,9Z,12Z,15Z)-octadecatetraenoyl-CoA + 5 H+ + malonyl-CoA + 4 NADPH + O2 → (8Z,11Z,14Z,17Z)-eicosatetraenoyl-CoA + CO2 + CoA + 3 H2O + 4 NADP+ in the cytosol. Fatty-Acyl Coenzyme A Elongation (N-C20:4CoA) (EC 2.3.1.86), encoded by ELOVL5 or ELOVL6. PMID 11138005, 15189125.
- (8Z,11Z,14Z,17Z)-eicosatetraenoyl-CoA + H+ + NADH + O2 → (5Z,8Z,11Z,14Z,17Z)-eicosapentaenoyl-CoA + 2 H2O + NAD+ in the cytosol. Fatty Acyl Coenzyme A Desaturase (N-C20:4CoA -> N-C20:5CoA) (EC 1.14.19.1), encoded by FADS1.
- (5Z,8Z,11Z,14Z,17Z)-eicosapentaenoyl-CoA + 5 H+ + malonyl-CoA + 4 NADPH + O2 → (7Z,10Z,13Z,16Z,19Z)-docosapentaenoyl-CoA + CO2 + CoA + 3 H2O + 4 NADP+ in the cytosol. Fatty-Acyl Coenzyme A Elongation (N-C20:5CoA) (EC 2.3.1.86), encoded by ELOVL5 or ELOVL6. PMID 11138005, 15189125.
- H+ + NADH + O2 + stearoyl-CoA → 2 H2O + NAD+ + oleoyl-CoA in the cytosol. Stearoyl Coenzyme A Desaturase (N-C18:0CoA -> N-C18:1CoA) (EC 1.14.19.1), encoded by SCD. PMID 14967823.
- H+ + NADH + O2 + oleoyl-CoA → (6Z,9Z)-octadecadienoyl-CoA + 2 H2O + NAD+ in the cytosol. Fatty Acyl Coenzyme A Desaturase (N-C18:1CoA -> N-C18:2CoA) (EC 1.14.99.25), encoded by FADS2.
- H+ + NADH + O2 + stearoyl-CoA → 2 H2O + NAD+ + 11-Octadecenoyl Coenzyme A in the cytosol. Stearoyl Coenzyme A Desaturase (N-C18:0CoA -> N-C18:1CoA) (EC 1.14.19.1), encoded by SCD. PMID 14967823.
- H+ + NADH + O2 + 11-Octadecenoyl Coenzyme A → (6Z,9Z)-octadecadienoyl-CoA + 2 H2O + NAD+ in the cytosol. Fatty Acyl Coenzyme A Desaturase (N-C18:1CoA -> N-C18:2CoA) (EC 1.14.19.1), encoded by FADS2.
- H+ + NADH + O2 + stearoyl-CoA → (2E)-octadecenoyl-CoA + 2 H2O + NAD+ in the cytosol. Stearoyl Coenzyme A Desaturase (N-C18:0CoA -> N-C18:1CoA) (EC 1.14.19.1), encoded by SCD. PMID 14967823.
- (2E)-octadecenoyl-CoA + H+ + NADH + O2 → (6Z,9Z)-octadecadienoyl-CoA + 2 H2O + NAD+ in the cytosol. Fatty Acyl Coenzyme A Desaturase (N-C18:1CoA -> N-C18:2CoA) (EC 1.14.99.25), encoded by FADS2.
- H+ + linoleoyl-CoA + NADH + O2 → gamma-linolenoyl-CoA + 2 H2O + NAD+ in the cytosol. Fatty Acyl Coenzyme A Desaturase (N-C18:2CoA -> N-C18:3CoA) (EC 1.14.99.25), encoded by FADS2 or FADS1.
- gamma-linolenoyl-CoA + 5 H+ + malonyl-CoA + 4 NADPH + O2 → CO2 + CoA + dihomo-gamma-linolenoyl-CoA + 3 H2O + 4 NADP+ in the cytosol. Fatty-Acyl Coenzyme A Elongation (N-C18:3CoA) (EC 2.3.1.86), encoded by ELOVL5 or ELOVL6. PMID 11138005, 15189125.
- dihomo-gamma-linolenoyl-CoA + H+ + NADH + O2 → arachidonyl-CoA + 2 H2O + NAD+ in the cytosol. Fatty Acyl Coenzyme A Desaturase (N-C20:3CoA -> N-C20:4CoA) (EC 1.14.19.1), encoded by FADS1.
- arachidonyl-CoA + 5 H+ + malonyl-CoA + 4 NADPH + O2 → (7Z,10Z,13Z,16Z)-docosatetraenoyl-CoA + CO2 + CoA + 3 H2O + 4 NADP+ in the cytosol. Fatty-Acyl Coenzyme A Elongation (N-C20:4CoA) (EC 2.3.1.86), encoded by ELOVL5 or ELOVL6. PMID 11138005, 15189125.
- acetyl-CoA + 9 H+ + 3 malonyl-CoA + 6 NADPH → 3 CO2 + 3 CoA + 3 H2O + 6 NADP+ + octanoyl-CoA in the cytosol. Fatty Acyl Coenzyme A Synthase (N-C8:0CoA), Lumped Reaction (EC 2.3.1.86), encoded by FASN. PMID 11756679, 15507492, 2669958.
- HMA + NADP+ → 3-oxotetradecanoyl-[ACP] + H+ + NADPH in the cytosol. (3R)-3-Hydroxytetradecanoyl-[Acyl-Carrier-Protein]:NADP+ Oxidoreductase Fatty Acid Biosynthesis (EC 2.3.1.85), encoded by FASN. PMID 11750882, 4452359, 6137188, 7567999, 7834997, 8962082.
- H+ + malonyl-CoA + palmitoleoyl-CoA → CO2 + CoA + 3-Oxo-Cis-9-Octadecenoyl Coenzyme A in the endoplasmic reticulum. RE3241 (EC 2.3.1.16), encoded by ELOVL5 or ELOVL1 or ELOVL6. PMID 10970790.
- H+ + NADPH + 3-Oxo-Cis-9-Octadecenoyl Coenzyme A ⇌ NADP+ + 3(S)-Hydroxy-Cis-9-Octadecenoyl Coenzyme A in the endoplasmic reticulum. RE3242 (EC 4.2.1.17), encoded by ELOVL1. PMID 10970790.
- 3(S)-Hydroxy-Cis-9-Octadecenoyl Coenzyme A ⇌ H2O + Trans,Cis-2,9-Octadecadienoyl Coenzyme A in the endoplasmic reticulum. RE3243 (EC 4.2.1.17), encoded by ELOVL1. PMID 10970790, 11567032, 2114179.
- H+ + NADPH + Trans,Cis-2,9-Octadecadienoyl Coenzyme A ⇌ NADP+ + oleoyl-CoA in the endoplasmic reticulum. RE3244, encoded by ELOVL1. PMID 10970790.
- H+ + malonyl-CoA + oleoyl-CoA → CO2 + CoA + 3-oxo-11-cis-eicosenoyl-CoA in the endoplasmic reticulum. RE3224, encoded by ELOVL5 or ELOVL1 or ELOVL6. PMID 10970790.
- H+ + NADPH + 3-oxo-11-cis-eicosenoyl-CoA ⇌ NADP+ + 3(S)-hydroxy-11-cis-eicosenoyl-CoA in the endoplasmic reticulum. RE3227, encoded by ELOVL1. PMID 10970790.
- 3(S)-hydroxy-11-cis-eicosenoyl-CoA ⇌ H2O + trans,cis-2,11-eicosadienoyl-CoA in the endoplasmic reticulum. RE3228, encoded by ELOVL1. PMID 10970790.
- H+ + NADPH + trans,cis-2,11-eicosadienoyl-CoA ⇌ (11Z)-eicosenoyl-CoA + NADP+ in the endoplasmic reticulum. RE3229, encoded by ELOVL1. PMID 10970790.
- (11Z)-eicosenoyl-CoA + H+ + malonyl-CoA → CO2 + CoA + 3-oxo-13cis-docosenoyl-CoA in the endoplasmic reticulum. RE3225, encoded by ELOVL5 or ELOVL1 or ELOVL6. PMID 10970790.
- H+ + NADPH + 3-oxo-13cis-docosenoyl-CoA ⇌ NADP+ + 3(S)-hydroxy-13-cis-docosenoyl-CoA in the endoplasmic reticulum. RE3230, encoded by ELOVL1. PMID 10970790.
- 3(S)-hydroxy-13-cis-docosenoyl-CoA ⇌ H2O + trans,cis-2,13-docosadienoyl-CoA in the endoplasmic reticulum. RE3231, encoded by ELOVL1. PMID 10970790.
- H+ + NADPH + trans,cis-2,13-docosadienoyl-CoA ⇌ (13Z)-docosenoyl-CoA + NADP+ in the endoplasmic reticulum. RE3232, encoded by ELOVL1. PMID 10970790.
- (13Z)-docosenoyl-CoA + H+ + malonyl-CoA → CO2 + CoA + 3-oxo-cis-15-tetracosaenoyl-CoA in the endoplasmic reticulum. RE3226, encoded by ELOVL5 or ELOVL1 or ELOVL6. PMID 10970790.
- H+ + NADPH + 3-oxo-cis-15-tetracosaenoyl-CoA ⇌ NADP+ + 3(S)-hydroxy-cis-15-tetracosaenoyl-CoA in the endoplasmic reticulum. RE3234 (EC 1.1.1.35), encoded by ELOVL1. PMID 10970790.
- 3(S)-hydroxy-cis-15-tetracosaenoyl-CoA ⇌ H2O + trans,cis-2,15-tetracosadienoyl-CoA in the endoplasmic reticulum. RE3235 (EC 1.1.1.35), encoded by ELOVL1. PMID 10970790.
- H+ + NADPH + trans,cis-2,15-tetracosadienoyl-CoA ⇌ (15Z)-tetracosenoyl-CoA + NADP+ in the endoplasmic reticulum. RE3236, encoded by ELOVL1. PMID 10970790.
- H+ + myristoyl-CoA + NADH + O2 → 2 H2O + NAD+ + Tetradecenoyl Coenzyme A (N-C14:1) in the cytosol. Desaturation of Myristic Acid to 9-Tetradecenoic Acid (EC 1.14.19.1), encoded by FADS2.